One subsystem of Path2Models BMID000000142724, a genome-scale metabolic model of Riemerella anatipestifer (strain ATCC 11845 / DSM 15868 / JCM 9532 / NCTC 11014): 21 reactions and 18 genes.
The model assigns no subsystems; reactions are grouped by the KEGG pathway of their KEGG reaction, so a group may be only a fragment of its pathway. Arrows are two-way because the pipeline did not curate directions.

1. L-serine hydro-lyase (adding homocysteine; L-cystathionine-forming), EC 4.2.1.22
   H2O + L-cystathionine dizwitterion <=> homocysteine zwitterion + L-serine  (intracellular)
   Genes: RA0C_0694

2. O4-succinyl-L-homoserine:hydrogen sulfide S-(3-amino-3-carboxypropyl)transferase, EC 2.5.1.-, 2.5.1.48, 4.2.99.9
   O-succinyl-L-homoserinate(1-) + hydrogen sulfide <=> homocysteine zwitterion + succinate(2-)  (intracellular)
   Genes: RA0C_1868

3. 5-Methyltetrahydrofolate:L-homocysteine S-methyltransferase, EC 2.1.1.13, 2.1.1.14
   L-methionine zwitterion + (6S)-5,6,7,8-tetrahydrofolate <=> homocysteine zwitterion + 5-methyltetrahydrofolate(2-)  (intracellular)
   Genes: RA0C_2078 or RA0C_2079 or RA0C_0735

4. 5-Methyltetrahydropteroyltri-L-glutamate:L-homocysteine S-methyltransferase, EC 2.1.1.14
   homocysteine zwitterion + 5-methyltetrahydropteroyltri-L-glutamate(4-) <=> tetrahydropteroyltri-L-glutamate(4-) + L-methionine zwitterion  (intracellular)
   Genes: RA0C_0735 or RA0C_2078 or RA0C_2079

5. ATP:L-methionine S-adenosyltransferase, EC 2.5.1.6
   H2O + ATP + L-methionine zwitterion <=> diphosphate(3-) + S-adenosyl-L-methionine + phosphate  (intracellular)
   Genes: RA0C_1706

6. S-Adenosyl-L-methionine:L-homocysteine S-methyltransferase, EC 2.1.1.-, 2.1.1.10
   H(+) + S-adenosyl-L-homocysteine + L-methionine zwitterion <=> homocysteine zwitterion + S-adenosyl-L-methionine  (intracellular)
   Genes: RA0C_0735 or RA0C_2078 or RA0C_2079

7. Trimethylaminoacetate:L-homosysteine S-methyltransferase, EC 2.1.1.5
   homocysteine zwitterion + betaine <=> N,N-dimethylglycine zwitterion + L-methionine zwitterion  (intracellular)
   Genes: RA0C_0735 or RA0C_2078 or RA0C_2079

8. acetyl-CoA:L-serine O-acetyltransferase, EC 2.3.1.30
   CoA + O-acetyl-L-serine zwitterion <=> acetyl-CoA(4-) + L-serine  (intracellular)
   Genes: RA0C_1103 or RA0C_1923

9. Acetyl-CoA:L-homoserine O-acetyltransferase, EC 2.3.1.31
   CoA + O-acetyl-L-homoserine zwitterion <=> acetyl-CoA(4-) + L-homoserine zwitterion  (intracellular)
   Genes: RA0C_1870

10. L-Homoserine:NAD+ oxidoreductase, EC 1.1.1.3
   H(+) + NADH(2-) + L-aspartate 4-semialdehyde <=> L-homoserine zwitterion + NAD(+)  (intracellular)
   Genes: RA0C_1869

11. L-homoserine:NADP+ oxidoreductase, EC 1.1.1.3
   H(+) + L-aspartate 4-semialdehyde + NADPH <=> L-homoserine zwitterion + NADP(+)  (intracellular)
   Genes: RA0C_1869

12. L-Aspartate-4-semialdehyde:NADP+ oxidoreductase (phosphorylating), EC 1.2.1.11
   H(+) + 4-phosphonato-L-aspartic acid(2-) + NADPH <=> L-aspartate 4-semialdehyde + NADP(+) + phosphate  (intracellular)
   Genes: RA0C_1338

13. L-Serine hydro-lyase, EC 4.3.1.17
   2-aminoacrylic acid + H2O <=> L-serine  (intracellular)
   Genes: RA0C_1986

14. ATP:L-aspartate 4-phosphotransferase, EC 2.7.2.4
   ATP + L-aspartate(1-) <=> 4-phosphonato-L-aspartic acid(2-) + ADP  (intracellular)
   Genes: RA0C_0853 or RA0C_1869

15. Methylthioadenosine methylthioribohydrolase, EC 3.2.2.16, 3.2.2.9
   adenine + 5-S-methyl-5-thio-alpha-D-ribofuranose <=> 5'-S-methyl-5'-thioadenosine + H2O  (intracellular)
   Genes: RA0C_1962

16. S-Adenosyl-L-homocysteine homocysteinylribohydrolase, EC 3.2.2.9
   adenine + S-(5-deoxy-D-ribos-5-yl)-L-homocysteine zwitterion <=> S-adenosyl-L-homocysteine + H2O  (intracellular)
   Genes: RA0C_1962

17. O3-acetyl-L-serine:hydrogen-sulfide 2-amino-2-carboxyethyltransferase, EC 2.5.1.47, 2.5.1.49, 2.5.1.65, 4.2.99.8
   acetate + L-cysteine zwitterion <=> O-acetyl-L-serine zwitterion + hydrogen sulfide  (intracellular)
   Genes: RA0C_1924

18. L-cysteate:2-oxoglutarate aminotransferase, EC 2.6.1.1
   2-oxoglutarate + L-cysteate(1-) <=> 3-sulfonatopyruvate(2-) + L-glutamate  (intracellular)
   Genes: RA0C_0315 or RA0C_0918 or RA0C_1393

19. 3-sulfino-L-alanine:2-oxoglutarate aminotransferase, EC 2.6.1.-, 2.6.1.1
   2-oxoglutarate + 3-sulfino-L-alanine <=> 3-sulfinyl-pyruvate + L-glutamate  (intracellular)
   Genes: RA0C_0315 or RA0C_0918 or RA0C_1393

20. L-Cysteine:2-oxoglutarate aminotransferase, EC 2.6.1.1, 2.6.1.3
   2-oxoglutarate + L-cysteine zwitterion <=> 3-mercaptopyruvate + L-glutamate  (intracellular)
   Genes: RA0C_0315 or RA0C_0918 or RA0C_1393

21. L-cysteine:2-oxoglutarate aminotransferase, EC 2.6.1.1
   2-oxoglutarate + L-cysteine zwitterion <=> 3-mercaptopyruvate + glutamate(1-)  (intracellular)
   Genes: RA0C_0315 or RA0C_0918 or RA0C_1393

Genes: RA0C_0694, RA0C_0853, RA0C_1869, RA0C_1338, RA0C_1868, RA0C_1962, RA0C_2078, RA0C_2079, RA0C_0735, RA0C_1706, RA0C_1924, RA0C_1103, RA0C_1923, RA0C_1986, RA0C_0315, RA0C_0918, RA0C_1393, RA0C_1870

Subsystem: Cysteine and methionine metabolism